Propanoate metabolism in Escherichia coli O157 H7 str 1125
Subsystem of AGORA2 Escherichia coli O157 H7 str 1125, a genome-scale metabolic model of Escherichia coli O157 H7 str 1125, version 2.01. It holds 11 reactions and 13 genes.

- Acetoacetate + ATP + CoA => Acetoacetyl-CoA + AMP + Diphosphate in the cytosol. Acetoacetyl Coenzyme A:Acetate Coa-Transferase (EC 6.2.1.16), encoded by unknown gene and ECF_RS15390.
- Succinyl-CoA <=> (R)-methylmalonyl-CoA(5-) in the cytosol. Methylmalonyl-CoA mutase (EC 5.4.99.2), encoded by ECF_RS13365.
- 2-Oxobutanoate + CoA => Formate + Propanoyl-CoA in the cytosol. 2-Oxobutanoate formate lyase (EC 2.3.1.54), encoded by (ECF_RS01050 or ECF_RS12440 or ECF_RS02395) or ECF_RS01050.
- H2O + Oxaloacetate + Propanoyl-CoA => 2-methylcitrate(3-) + CoA + H+ in the cytosol. 2-Methylcitrate Synthase (EC 2.3.3.5), encoded by ECF_RS24765.
- 2-methylcitrate(3-) => (Z)-but-2-ene-1,2,3-tricarboxylate + H2O in the cytosol. 2-methylcitrate dehydratase (EC 4.2.1.79), encoded by ECF_RS24770.
- (Z)-but-2-ene-1,2,3-tricarboxylate + H2O => (2S,3R)-3-hydroxybutane-1,2,3-tricarboxylate in the cytosol. 2-methylisocitrate dehydratase (EC 4.2.1.99), no gene assigned.
- (2S,3R)-3-hydroxybutane-1,2,3-tricarboxylate <=> Pyruvate + Succinate in the cytosol. methylisocitrate lyase (EC 4.1.3.30), encoded by ECF_RS24760.
- phosphate + Propanoyl-CoA => CoA + Propanoyl phosphate in the cytosol. Phosphate acetyltransferase (EC 2.3.1.8), encoded by ECF_RS04895.
- ADP + Propanoyl phosphate <=> ATP + Propionate in the cytosol. Propionate kinase (EC 2.7.2.1), encoded by (ECF_RS04900 or ECF_RS01045) or ECF_RS01045.
- ATP + CoA + Propionate => ADP + phosphate + Propanoyl-CoA in the cytosol. Acetate Coenzyme A Ligase (ADP-Forming) (EC 6.2.1.13), encoded by ECF_RS24775 and ECF_RS11360.
- ATP + CoA + Propionate => AMP + Propanoyl-CoA + Diphosphate in the cytosol. Acetyl Coenzyme A Synthase (Propionate) (EC 6.2.1.17), encoded by ECF_RS24775.